O-Antigen nucleotide sugar biosynthesis - Chlamydia trachomatis G/11222
KEGG pathway ctq00541
Organism: Chlamydia trachomatis G/11222 (Prokaryotes > Bacteria > Chlamydiota > Chlamydia)
The steps and any description are KEGG's general ones. This genome's genes are matched to them by orthology.
Class: Metabolism > Glycan biosynthesis and metabolism

CMP-KDO biosynthesis, ribulose-5P => CMP-KDO (module M00063, partly present):
Step 1: D-Ribulose 5-phosphate <=> D-Arabinose 5-phosphate. D-Arabinose 5-phosphate <=> D-Ribulose 5-phosphate (R01530, EC 5.3.1.13). Catalysed by arabinose-5-phosphate isomerase: G11222_02060.
Step 2: D-Arabinose 5-phosphate => 3-Deoxy-D-manno-octulosonate 8-phosphate. 3-Deoxy-D-manno-octulosonate 8-phosphate + Orthophosphate <=> Phosphoenolpyruvate + D-Arabinose 5-phosphate + H2O (R03254, EC 2.5.1.55). Catalysed by 2-dehydro-3-deoxyphosphooctonate aldolase (KDO 8-P synthase): G11222_03475.
Step 3: 3-Deoxy-D-manno-octulosonate 8-phosphate => 3-Deoxy-D-manno-octulosonate. Reaction R03350. No gene is listed for this step.
Step 4: 3-Deoxy-D-manno-octulosonate => CMP-3-deoxy-D-manno-octulosonate. CTP + 3-Deoxy-D-manno-octulosonate <=> Diphosphate + CMP-3-deoxy-D-manno-octulosonate (R03351, EC 2.7.7.38). Catalysed by 3-deoxy-manno-octulosonate cytidylyltransferase (CMP-KDO synthetase): G11222_00935.

Further reactions:
N-Acetyl-alpha-D-glucosamine 1-phosphate => UDP-N-acetyl-alpha-D-glucosamine. UTP + N-Acetyl-alpha-D-glucosamine 1-phosphate <=> Diphosphate + UDP-N-acetyl-alpha-D-glucosamine (R00416, EC 2.7.7.23). Catalysed by UDP-N-acetylglucosamine/UDP-N-acetylgalactosamine diphosphorylase: G11222_03805.

Compounds on the reference map, across all species:
UDP-glucose; UDP-N-acetyl-alpha-D-glucosamine; GDP-mannose; D-Glucose 1-phosphate; CMP-N-acetylneuraminate; UDP-glucuronate; D-Ribulose 5-phosphate; UDP-N-acetyl-D-galactosamine; N-Acetylneuraminate; D-Mannose 6-phosphate; GDP-L-fucose; CDP-glucose; D-Mannose 1-phosphate; N-Acetyl-D-mannosamine; dTDP-4-dehydro-beta-L-rhamnose; dTDP-glucose; Ferricytochrome b5; Ferrocytochrome b5; D-Arabinose 5-phosphate; UDP-N-acetyl-D-mannosamine; 3-Deoxy-D-manno-octulosonate; CDP-4-dehydro-6-deoxy-D-glucose; GDP-4-dehydro-6-deoxy-D-mannose; CDP-abequose; UDP-L-rhamnose; UDP-L-iduronate; GDP-6-deoxy-D-talose; GDP-6-deoxy-D-mannose; dTDP-6-deoxy-beta-L-talose; dTDP-L-rhamnose; N-Glycoloyl-neuraminate; CDP-3,6-dideoxy-D-glucose; CDP-3,6-dideoxy-D-mannose; CMP-N-glycoloylneuraminate; UDP-4-dehydro-6-deoxy-D-glucose; CMP-3-deoxy-D-manno-octulosonate; N-Acetyl-D-mannosamine 6-phosphate; dTDP-4-amino-4,6-dideoxy-D-glucose; CDP-4-dehydro-3,6-dideoxy-D-glucose; dTDP-4-amino-4,6-dideoxy-D-galactose; 3-Deoxy-D-manno-octulosonate 8-phosphate; N-Acetyl-alpha-D-glucosamine 1-phosphate; UDP-N-acetyl-2-amino-2-deoxy-D-glucuronate; UDP-2-acetamido-4-dehydro-2,6-dideoxyglucose; UDP-2-acetamido-4-amino-2,4,6-trideoxy-alpha-D-glucose; Sedoheptulose 7-phosphate; dTDP-4-acetamido-4,6-dideoxy-D-glucose; UDP-N-acetyl-D-mannosaminouronate; N-Acetylneuraminate 9-phosphate; ADP-D-glycero-beta-D-manno-heptose; ADP-L-glycero-beta-D-manno-heptose; dTDP-D-fucose; D-glycero-beta-D-manno-Heptose 7-phosphate; D-glycero-beta-D-manno-Heptose 1-phosphate; D-glycero-beta-D-manno-Heptose 1,7-bisphosphate; dTDP-4-oxo-6-deoxy-D-glucose; dTDP-3-oxo-6-deoxy-D-glucose; dTDP-3-amino-3,6-dideoxy-D-glucose; UDP-N-acetyl-D-galactosaminuronic acid; UDP-L-Ara4N; UDP-L-Ara4FN; UDP-L-Ara4O; Undecaprenyl phosphate alpha-L-Ara4FN; Undecaprenyl phosphate alpha-L-Ara4N; CDP-4-dehydro-3,6-dideoxy-D-glucose epimer; CDP-ascarylose; UDP-4-keto-rhamnose; UDP-2,3-diacetamido-2,3-dideoxy-alpha-D-glucuronate; UDP-2,3-diacetamido-2,3-dideoxy-alpha-D-mannuronate; UDP-2-acetamido-2,6-dideoxy-beta-L-arabino-hexos-4-ulose; D-glycero-alpha-D-manno-Heptose 7-phosphate; D-glycero-alpha-D-manno-Heptose 1,7-bisphosphate; D-glycero-alpha-D-manno-Heptose 1-phosphate; GDP-D-glycero-alpha-D-manno-heptose; dTDP-3-amino-3,6-dideoxy-alpha-D-galactopyranose; dTDP-3-dehydro-6-deoxy-alpha-D-galactopyranose; UDP-4-amino-4,6-dideoxy-N-acetyl-beta-L-altrosamine; UDP-2,4-bis(acetamido)-2,4,6-trideoxy-beta-L-altropyranose; 2,4-Bis(acetamido)-2,4,6-trideoxy-beta-L-altropyranose; Pseudaminic acid; CMP-pseudaminic acid; dTDP-3-acetamido-3,6-dideoxy-alpha-D-galactopyranose; UDP-N,N'-diacetylbacillosamine; UDP-2-acetamido-3-amino-2,3-dideoxy-alpha-D-glucuronate; UDP-2-acetamido-2-deoxy-alpha-D-ribo-hex-3-uluronate; dTDP-4-acetamido-4,6-dideoxy-alpha-D-galactose; N,N'-Diacetyllegionaminate; CMP-N,N'-diacetyllegionaminate; 2,4-Diacetamido-2,4,6-trideoxy-D-mannopyranose; GDP-4-dehydro-3,6-dideoxy-alpha-D-mannose; GDP-beta-L-colitose; GDP-4-amino-4,6-dideoxy-alpha-D-mannose; GDP-4-acetamido-4,6-dideoxy-alpha-D-mannose; dTDP-alpha-D-fucofuranose; UDP-2-acetamido-2,6-dideoxy-beta-L-talose; UDP-2-acetamido-2,6-dideoxy-beta-L-lyxo-4-hexulose; UDP-N-acetyl-beta-L-fucosamine; 3-Deoxy-D-glycero-D-galacto-non-2-ulopyranosonate; 3-Deoxy-D-glycero-D-galacto-non-2-ulopyranosonate 9-phosphate; CMP-3-deoxy-D-glycero-D-galacto-non-2-ulopyranosonate; UDP-2-acetamido-2-deoxy-alpha-D-galacturonamide; UDP-2,3-dideoxy-2-acetamido-3-acetamidino-alpha-D-mannuronic acid; UDP-2-acetamido-4-(D-alanylamino)-2,4,6-trideoxy-alpha-D-glucopyranose; UDP-2-acetamido-4-(D-alanylamino)-2,4,6-trideoxy-alpha-D-mannopyranose; 2-Acetamido-4-(D-alanylamino)-2,4,6-trideoxy-D-mannopyranose; 5-N-Acetyl-7-N-(D-alanyl)-legionaminic acid; CMP-5-N-acetyl-7-N-(D-alanyl)-legionaminic acid; UDP-2,4-diacetamido-2,4,6-trideoxy-beta-L-idose; UDP-2,4-diacetamido-2,4,6-trideoxy-beta-L-gulose; 2,4-Diacetamido-2,4,6-trideoxy-beta-L-gulose; 5,7-Diacetamido-3,5,7,9-tetradeoxy-L-glycero-D-galacto-non-2-ulosonic acid; CMP-5,7-diacetamido-3,5,7,9-tetradeoxy-L-glycero-D-galacto-non-2-ulosonic acid; dTDP-3-acetamido-3,6-dideoxy-alpha-D-glucose; UDP-2-acetamido-2,6-dideoxy-alpha-D-galactose; UDP-2-acetamido-2,6-dideoxy-alpha-D-glucose; UDP-2,6-dideoxy-2-acetamidino-beta-L-galactose; UDP-4-amino-4,6-dideoxy-N-acetyl-beta-L-idosamine; GDP-N-formyl-alpha-D-perosamine; UDP-2-acetamido-4-amino-2,4,6-trideoxy-D-galactose; UDP-2-acetamido-2-deoxy-L-altruronic acid; UDP-N-acetyl-alpha-D-xylosamine; UDP-yelosamine

Related pathways:
Pentose phosphate pathway; Fructose and mannose metabolism; Amino sugar and nucleotide sugar metabolism; Lipopolysaccharide biosynthesis
